One subsystem of Cellulomonas_0 (cgj-tang/MAMBO_MCMC_run), a genome-scale metabolic model of an organism or community that the file does not name: 3 reactions and 2 genes.
The model file names no subsystems; reactions are grouped by the subsystem or pathway that their identifiers have in BiGG, VMH, KEGG or MetaCyc, so a group may be only a fragment of its pathway.

- Pyruvate + H+ + Glyceraldehyde3-phosphate → CO2 + 1-deoxy-D-xylulose5-phosphate in the cytosol_0. 1-Deoxy-D-xylulose-5-phosphate pyruvate-lyase (carboxylating) (EC 2.2.1.7), encoded by kb|g.1537.peg.1295.
- H+ + 4-Methyl-5--2-phosphoethyl-thiazole + 4-Amino-2-methyl-5-diphosphomethylpyrimidine ⇌ PPi + Thiamine phosphate in the cytosol_0. 2-Methyl-4-amino-5-hydroxymethylpyrimidine-diphosphate:4-methyl-5- (EC 2.5.1.3), encoded by kb|g.1537.peg.1114.
- ATP + Thiamin → AMP + TPP in the cytosol_0. ATP:thiamin pyrophosphotransferase (EC 2.7.6.2), encoded by unknown gene.

Genes: kb|g.1537.peg.1295, kb|g.1537.peg.1114

Subsystem: Thiamine metabolism